# Valine, leucine and isoleucine biosynthesis - Halobacterium sp. BOL4-2
KEGG pathway habo00290
Organism: Halobacterium sp. BOL4-2 (Prokaryotes > Archaea > Methanobacteriota > Halobacterium)
The steps and any description are KEGG's general ones. This genome's genes are matched to them by orthology.
Only part of this genome's gene assignments is listed here.
Class: Metabolism > Amino acid metabolism

Reactions
  3-Methyl-2-oxobutanoic acid => L-Valine. L-Valine + 2-Oxoglutarate <=> 3-Methyl-2-oxobutanoic acid + L-Glutamate (R01214, EC 2.6.1.42). Catalysed by branched-chain amino acid aminotransferase: JRZ79_01420, JRZ79_08260.
  (S)-3-Methyl-2-oxopentanoic acid => L-Isoleucine. L-Isoleucine + 2-Oxoglutarate <=> (S)-3-Methyl-2-oxopentanoic acid + L-Glutamate (R02199, EC 2.6.1.42). Catalysed by branched-chain amino acid aminotransferase: JRZ79_01420, JRZ79_08260.
  L-Threonine => 2-Oxobutanoate. L-Threonine <=> 2-Oxobutanoate + Ammonia (R00996, EC 4.3.1.19). Catalysed by threonine dehydratase: ilvA (JRZ79_08170).
  L-Leucine <=> 4-Methyl-2-oxopentanoate. L-Leucine + 2-Oxoglutarate <=> 4-Methyl-2-oxopentanoate + L-Glutamate (R01090, EC 2.6.1.42). Catalysed by branched-chain amino acid aminotransferase: JRZ79_01420, JRZ79_08260.
